Nonribosomal peptide structures - Janthinobacterium sp. 1_2014MBL_MicDiv
KEGG pathway jaz01054
Organism: Janthinobacterium sp. 1_2014MBL_MicDiv (Prokaryotes > Bacteria > Betaproteobacteria > Janthinobacterium)
Derived from the reference map by orthology, which does not show that the pathway is active here.
Class: Metabolism > Metabolism of terpenoids and polyketides

## Genes
- YQ44_13365: hypothetical protein [K01779; EC 5.1.1.13]
- YQ44_10710: aspartate racemase [K01779; EC 5.1.1.13]
